Arginine and proline metabolism in Bacteroides sp. CAG:144
Subsystem of 1262736.0 (lanl/friendlyNets), a genome-scale metabolic model of Bacteroides sp. CAG:144. It holds 15 reactions and 15 genes.
The model file names no subsystems; reactions are grouped by the subsystem or pathway that their identifiers have in BiGG, VMH, KEGG or MetaCyc, so a group may be only a fragment of its pathway.

1. ATP:L-glutamate 5-phosphotransferase, EC 2.7.2.11
   L-Glutamate + ATP → L-Glutamyl 5-phosphate + ADP  (cytosol)
   Genes: CDA22764.1

2. L-glutamate-5-semialdehyde:NADP+ 5-oxidoreductase (phosphorylating), EC 1.2.1.41
   NADPH + H+ + L-Glutamyl 5-phosphate → L-Glutamate5-semialdehyde + NADP + Phosphate  (cytosol)
   Genes: CDA21700.1

3. L-glutamate 5-semialdehyde dehydratase (spontaneous)
   L-Glutamate5-semialdehyde → H2O + H+ + 1-Pyrroline-5-carboxylate  (cytosol)

4. L-Proline:NADP+ 5-oxidoreductase, EC 1.5.1.2
   NADP + L-Proline ⇌ 1-Pyrroline-5-carboxylate + NADPH + 2 H+  (cytosol)
   Genes: CDA21994.1 or CDA20923.1

5. L-Proline:NAD+ 5-oxidoreductase, EC 1.5.1.2
   NAD + L-Proline ⇌ NADH + 2 H+ + 1-Pyrroline-5-carboxylate  (cytosol)
   Genes: CDA21994.1 or CDA20923.1

6. Acetyl-CoA:L-glutamate N-acetyltransferase, EC 2.3.1.1
   Acetyl-CoA + L-Glutamate → N-Acetyl-L-glutamate + CoA + H+  (cytosol)
   Genes: CDA21588.1 or CDA22740.1 or CDA21844.1

7. carbamoyl-phosphate:N2-succinyl-L-ornithine carbamoyltransferase, EC 2.1.3.11
   Carbamoylphosphate + N2-Succinyl-L-ornithine + H+ → N-Succinyl-L-citrulline + Phosphate  (cytosol)
   Genes: CDA21701.1

8. L-arginine carboxy-lyase (agmatine-forming), EC 4.1.1.19
   L-Arginine + H+ → Agmatine + CO2  (cytosol)
   Genes: CDA21570.1

9. Agmatine iminohydrolase, EC 3.5.3.12
   H2O + Agmatine → NH3 + N-Carbamoylputrescine  (cytosol)
   Genes: CDA21351.1

10. N-Carbamoylputrescine amidohydrolase, EC 3.5.1.53
   N-Carbamoylputrescine + H2O + 2 H+ → Putrescine + CO2 + NH3  (cytosol)
   Genes: CDA21350.1

11. carboxyspermidine:NADP+ oxidoreductase, EC 1.5.1.-, 1.5.1.43
   NADPH + H+ + Putrescine + L-Aspartate4-semialdehyde ⇌ (2S)-2-amino-5-[(3-aminopropyl)amino]pentanoate + H2O + NADP  (cytosol)
   Genes: CDA21829.1

12. L-Arginine amidinohydrolase, EC 3.5.3.1
   H2O + L-Arginine → Ornithine + Urea  (cytosol)
   Genes: CDA22527.1

13. 4-Aminobutyraldehyde:NAD+ oxidoreductase, EC 1.2.1.3
   4-Aminobutanal + H2O + NADP → GABA + NADPH + 2 H+  (cytosol)
   Genes: CDA22670.1

14. 4-aminobutanal:NAD+ 1-oxidoreductase, EC 1.2.1.-, 1.2.1.19, 1.2.1.3
   H2O + NAD + 4-Aminobutanal → NADH + 2 H+ + GABA  (cytosol)
   Genes: CDA22670.1

15. N-acetyl-L-glutamate-5-semialdehyde:NADP+ 5-oxidoreductase (phosphrylating), EC 1.2.1.38
   n-acetylglutamyl-phosphate + NADPH + H+ → 2-Acetamido-5-oxopentanoate + NADP + Phosphate  (cytosol)
   Genes: CDA20925.1